Purine catabolism in Escherichia coli STEC O31
Subsystem of AGORA2 Escherichia coli STEC O31, a genome-scale metabolic model of Escherichia coli STEC O31, version 2.01. It holds 15 reactions and 17 genes.

- 5-amino-1-(5-phospho-D-ribosyl)imidazole-4-carboxylate + proton -> 5-amino-1-(5-phospho-D-ribosyl)imidazole + Carbon dioxide in the cytosol. 5aizc decarboxylase (EC 4.1.1.21), encoded by (BE44_RS21425 and BE44_RS21430) or BE44_RS21430 or BE44_RS21425. MetaNetX MNXR81638.
- Adenosine + Water + proton -> Inosine + Ammonium in the cytosol. Adenosine Deaminase (EC 3.5.4.4), encoded by BE44_RS15195. Rhea 24411; KEGG R01560; MetaNetX MNXR95432.
- Inosine + hydrogenphosphate <-> Hypoxanthine + alpha-D-Ribose 1-phosphate in the cytosol. Purine-Nucleoside Phosphorylase (Inosine) (EC 2.4.2.1, 2.4.2.15), encoded by BE44_RS00845 or BE44_RS11415. Rhea 27649; KEGG R01863; MetaNetX MNXR103347.
- Deoxyinosine + hydrogenphosphate <-> 2-Deoxy-D-ribose 1-phosphate + Hypoxanthine in the cytosol. Purine-Nucleoside Phosphorylase (Deoxyinosine) (EC 2.4.2.1, 2.4.2.4), encoded by BE44_RS00845 or BE44_RS11415. Rhea 27753; KEGG R02748; MetaNetX MNXR103348.
- 2-deoxyadenosine + hydrogenphosphate <-> 2-Deoxy-D-ribose 1-phosphate + Adenine in the cytosol. Purine-Nucleoside Phosphorylase (Deoxyadenosine) (EC 2.4.2.1), encoded by BE44_RS00845 or BE44_RS11415. Rhea 27745; KEGG R02557; MetaNetX MNXR103344.
- Deoxyguanosine + hydrogenphosphate <-> 2-Deoxy-D-ribose 1-phosphate + Guanine in the cytosol. Purine-Nucleoside Phosphorylase (Deoxyguanosine) (EC 2.4.2.1, 2.4.2.4), encoded by BE44_RS00845 or BE44_RS11415. Rhea 27741; KEGG R01969; MetaNetX MNXR103346.
- Guanine + Water + proton -> Ammonium + Xanthine in the cytosol. Guanine Deaminase (EC 3.5.4.3), encoded by BE44_RS09230. Rhea 14668; KEGG R01676; MetaNetX MNXR100464.
- Diphosphate + Xanthosine 5-phosphate <-> 5-Phospho-alpha-D-ribose 1-diphosphate + Xanthine in the cytosol. Xanthine phosphoribosyltransferase, reversible (EC 2.4.2.22, 2.4.2.8), encoded by BE44_RS00115 or BE44_RS22745. MetaNetX MNXR70076.
- Water + Nicotinamide adenine dinucleotide + Xanthine -> proton + Nicotinamide adenine dinucleotide - reduced + Urate in the cytosol. Xanthine:NAD+ Oxidoreductase (EC 1.17.1.4), encoded by BE44_RS22555 or (BE44_RS09310 and BE44_RS09305 and BE44_RS09300). MetaNetX MNXR5348.
- Guanosine + hydrogenphosphate <-> Guanine + alpha-D-Ribose 1-phosphate in the cytosol. Purine-Nucleoside Phosphorylase (Guanosine) (EC 2.4.2.1, 2.4.2.15), encoded by BE44_RS00845 or BE44_RS11415. Rhea 13236; KEGG R02147; MetaNetX MNXR103345.
- Adenosine + Water -> Adenine + D-ribose in the cytosol. adenosine hydrolase (EC 3.2.2.8), encoded by BE44_RS12485 or BE44_RS00635. MetaNetX MNXR68287.
- Allantoin + Water -> allantoate + proton in the cytosol. allantoinase (EC 3.5.2.5), encoded by BE44_RS21480. MetaNetX MNXR81659.
- Water + IMP -> Inosine + hydrogenphosphate in the cytosol. 5-Nucleotidase (IMP) (EC 3.1.3.5, 3.1.3.99), encoded by BE44_RS21620. Rhea 27721; KEGG R01126; MetaNetX MNXR102030.
- Nicotinamide adenine dinucleotide + (-)-Ureidoglycolate -> proton + Nicotinamide adenine dinucleotide - reduced + Oxalureate in the cytosol. ureidoglycolate dehydrogenase (EC 1.1.1.154), encoded by BE44_RS21455. MetaNetX MNXR5296.
- Nicotinamide adenine dinucleotide phosphate + (-)-Ureidoglycolate <-> proton + Nicotinamide adenine dinucleotide phosphate - reduced + Oxalureate in the cytosol. (S)-urdglyc[c]:nad[c]P+ oxidoreductase (EC 1.1.1.154), encoded by BE44_RS21455. MetaNetX MNXR6856.

Genes: BE44_RS21425, BE44_RS21430, BE44_RS15195, BE44_RS12485, BE44_RS00635, BE44_RS21480, BE44_RS09230, BE44_RS21620, BE44_RS00845, BE44_RS11415, BE44_RS21455, BE44_RS00115, BE44_RS22745, BE44_RS22555, BE44_RS09310, BE44_RS09305, BE44_RS09300